NAD Metabolism in an organism or community that the file does not name
Subsystem of SRR9222150.asm1 (Gibbons-Lab/2021_microbiome_course_data), a genome-scale metabolic model of an organism or community that the file does not name. It holds 6 reactions and 6 genes.
The model file names no subsystems; reactions are grouped by the subsystem or pathway that their identifiers have in BiGG, VMH, KEGG or MetaCyc, so a group may be only a fragment of its pathway.

reaction | equation | compartment | EC | gene rule | PMID
Deamino-NAD+ nucleotidohydrolase | Deamino-NAD+ + H2O -> AMP + 2 H+ + Nicotinate D-ribonucleotide | cytosol | 3.6.1.22, 3.6.1.9 | k141_146_164 or k141_35_76 | -
5'-nucleotidase | H2O + Nicotinate D-ribonucleotide -> Nicotinate D-ribonucleoside + Phosphate | cytosol | 3.1.3.-, 3.1.3.5 | k141_117_53 | -
Nicotinate-mononucleotide adenylyltransferase | ATP + Deamino-NAD+ + L-Glutamine + H2O -> AMP + L-Glutamate + H+ + NAD+ + Diphosphate | cytosol | 6.3.5.1 | k141_72_52 | -
Nicotinamide ribonucleotide phosphohydrolase | H2O + NMN -> Phosphate + N Ribosylnicotinamide | cytosol | 3.1.3.-, 3.1.3.5 | k141_117_53 | -
Purine nucleoside phosphorylase | Phosphate + N Ribosylnicotinamide <-> H+ + Nicotinamide + Alpha-D-Ribose 1-phosphate | cytosol | 2.4.2.1 | k141_131_124 or k141_146_295 | -
Nucleotide phosphatase | H+ + Nicotinate + Alpha-D-Ribose 1-phosphate -> Nicotinate D-ribonucleoside + Phosphate | cytosol | 2.4.2.1 | k141_131_124 | -